5. Amino acid metabolism in an organism or community that the file does not name (part 4 of 11)
Subsystem of Model Exported from COBRA Toolbox (lzh0321/dMORP-different-pH), a genome-scale metabolic model of an organism or community that the file does not name. It holds 1529 reactions and 554 genes.

396. Octanoyl-CoA:acetyl-CoA C-acyltransferase
   Acetyl-CoA [cytoplasm] + Octanoyl-CoA [cytoplasm] + 8.17619 prot-A0A8B4BYB3 [unknownCompartment3] → 3-Oxodecanoyl-CoA [cytoplasm] + CoA [cytoplasm]
   Genes: SAMN02745208_01978

397. Octanoyl-CoA:acetyl-CoA C-acyltransferase (reversible)
   3-Oxodecanoyl-CoA [cytoplasm] + CoA [cytoplasm] + 0.773423 prot-A0A8B4BYB3 [unknownCompartment3] → Acetyl-CoA [cytoplasm] + Octanoyl-CoA [cytoplasm]
   Genes: SAMN02745208_01978

398. Octanoyl-CoA:acetyl-CoA C-acyltransferase
   Acetyl-CoA [cytoplasm] + Octanoyl-CoA [cytoplasm] + 8.09722 prot-A0A8B4BX50 [unknownCompartment3] → 3-Oxodecanoyl-CoA [cytoplasm] + CoA [cytoplasm]
   Genes: SAMN02745208_01581

399. Octanoyl-CoA:acetyl-CoA C-acyltransferase (reversible)
   3-Oxodecanoyl-CoA [cytoplasm] + CoA [cytoplasm] + 0.765953 prot-A0A8B4BX50 [unknownCompartment3] → Acetyl-CoA [cytoplasm] + Octanoyl-CoA [cytoplasm]
   Genes: SAMN02745208_01581

400. Lauroyl-CoA:acetyl-CoA C-acyltransferase
   Acetyl-CoA [cytoplasm] + Lauroyl-CoA [cytoplasm] + 8.17619 prot-A0A8B4BYB3 [unknownCompartment3] → 3-Oxotetradecanoyl-CoA [cytoplasm] + CoA [cytoplasm]
   Genes: SAMN02745208_01978

401. Lauroyl-CoA:acetyl-CoA C-acyltransferase (reversible)
   3-Oxotetradecanoyl-CoA [cytoplasm] + CoA [cytoplasm] + 0.773423 prot-A0A8B4BYB3 [unknownCompartment3] → Acetyl-CoA [cytoplasm] + Lauroyl-CoA [cytoplasm]
   Genes: SAMN02745208_01978

402. Lauroyl-CoA:acetyl-CoA C-acyltransferase
   Acetyl-CoA [cytoplasm] + Lauroyl-CoA [cytoplasm] + 8.09722 prot-A0A8B4BX50 [unknownCompartment3] → 3-Oxotetradecanoyl-CoA [cytoplasm] + CoA [cytoplasm]
   Genes: SAMN02745208_01581

403. Lauroyl-CoA:acetyl-CoA C-acyltransferase (reversible)
   3-Oxotetradecanoyl-CoA [cytoplasm] + CoA [cytoplasm] + 0.765953 prot-A0A8B4BX50 [unknownCompartment3] → Acetyl-CoA [cytoplasm] + Lauroyl-CoA [cytoplasm]
   Genes: SAMN02745208_01581

404. Decanoyl-CoA:acetyl-CoA C-acyltransferase
   Acetyl-CoA [cytoplasm] + Decanoyl-CoA [cytoplasm] + 8.17619 prot-A0A8B4BYB3 [unknownCompartment3] → 3-Oxododecanoyl-CoA [cytoplasm] + CoA [cytoplasm]
   Genes: SAMN02745208_01978

405. (S)-3-Hydroxydodecanoyl-CoA:NAD+ oxidoreductase (reversible)
   3-Oxododecanoyl-CoA [cytoplasm] + H+ [cytoplasm] + NADH [cytoplasm] + 0.0173377 prot-A0A8B4BW45 [unknownCompartment3] → (S)-3-Hydroxydodecanoyl-CoA [cytoplasm] + NAD [cytoplasm]
   Genes: SAMN02745208_02428

406. (S)-3-Hydroxydodecanoyl-CoA:NAD+ oxidoreductase
   (S)-3-Hydroxydodecanoyl-CoA [cytoplasm] + NAD [cytoplasm] + 0.000194335 prot-A0A8B4BW45 [unknownCompartment3] → 3-Oxododecanoyl-CoA [cytoplasm] + H+ [cytoplasm] + NADH [cytoplasm]
   Genes: SAMN02745208_02428

407. (S)-3-Hydroxydodecanoyl-CoA:NAD+ oxidoreductase (reversible)
   3-Oxododecanoyl-CoA [cytoplasm] + H+ [cytoplasm] + NADH [cytoplasm] + 0.0475272 prot-A0A8B4BV79 [unknownCompartment3] → (S)-3-Hydroxydodecanoyl-CoA [cytoplasm] + NAD [cytoplasm]
   Genes: SAMN02745208_01977

408. (S)-3-Hydroxydodecanoyl-CoA:NAD+ oxidoreductase
   (S)-3-Hydroxydodecanoyl-CoA [cytoplasm] + NAD [cytoplasm] + 0.000532723 prot-A0A8B4BV79 [unknownCompartment3] → 3-Oxododecanoyl-CoA [cytoplasm] + H+ [cytoplasm] + NADH [cytoplasm]
   Genes: SAMN02745208_01977

409. Decanoyl-CoA:acetyl-CoA C-acyltransferase (reversible)
   3-Oxododecanoyl-CoA [cytoplasm] + CoA [cytoplasm] + 0.773423 prot-A0A8B4BYB3 [unknownCompartment3] → Acetyl-CoA [cytoplasm] + Decanoyl-CoA [cytoplasm]
   Genes: SAMN02745208_01978

410. Decanoyl-CoA:acetyl-CoA C-acyltransferase
   Acetyl-CoA [cytoplasm] + Decanoyl-CoA [cytoplasm] + 8.09722 prot-A0A8B4BX50 [unknownCompartment3] → 3-Oxododecanoyl-CoA [cytoplasm] + CoA [cytoplasm]
   Genes: SAMN02745208_01581

411. Decanoyl-CoA:acetyl-CoA C-acyltransferase (reversible)
   3-Oxododecanoyl-CoA [cytoplasm] + CoA [cytoplasm] + 0.765953 prot-A0A8B4BX50 [unknownCompartment3] → Acetyl-CoA [cytoplasm] + Decanoyl-CoA [cytoplasm]
   Genes: SAMN02745208_01581

412. Hexanoyl-CoA:acetyl-CoA C-acyltransferase
   Acetyl-CoA [cytoplasm] + Hexanoyl-CoA [cytoplasm] + 8.17619 prot-A0A8B4BYB3 [unknownCompartment3] → 3-Oxooctanoyl-CoA [cytoplasm] + CoA [cytoplasm]
   Genes: SAMN02745208_01978

413. Hexanoyl-CoA:acetyl-CoA C-acyltransferase (reversible)
   3-Oxooctanoyl-CoA [cytoplasm] + CoA [cytoplasm] + 0.773423 prot-A0A8B4BYB3 [unknownCompartment3] → Acetyl-CoA [cytoplasm] + Hexanoyl-CoA [cytoplasm]
   Genes: SAMN02745208_01978

414. Hexanoyl-CoA:acetyl-CoA C-acyltransferase
   Acetyl-CoA [cytoplasm] + Hexanoyl-CoA [cytoplasm] + 8.09722 prot-A0A8B4BX50 [unknownCompartment3] → 3-Oxooctanoyl-CoA [cytoplasm] + CoA [cytoplasm]
   Genes: SAMN02745208_01581

415. Hexanoyl-CoA:acetyl-CoA C-acyltransferase (reversible)
   3-Oxooctanoyl-CoA [cytoplasm] + CoA [cytoplasm] + 0.765953 prot-A0A8B4BX50 [unknownCompartment3] → Acetyl-CoA [cytoplasm] + Hexanoyl-CoA [cytoplasm]
   Genes: SAMN02745208_01581

416. butanoyl-CoA:acetyl-CoA C-butanoyltransferase
   Acetyl-CoA [cytoplasm] + Butanoyl-CoA [cytoplasm] + 5.44193 prot-A0A8B4BUV8 [unknownCompartment3] → 3-Oxohexanoyl-CoA [cytoplasm] + CoA [cytoplasm]
   Genes: SAMN02745208_01843

417. (S)-Hydroxyhexanoyl-CoA:NAD+ oxidoreductase (reversible)
   3-Oxohexanoyl-CoA [cytoplasm] + H+ [cytoplasm] + NADH [cytoplasm] + 0.0173377 prot-A0A8B4BW45 [unknownCompartment3] → (S)-Hydroxyhexanoyl-CoA [cytoplasm] + NAD [cytoplasm]
   Genes: SAMN02745208_02428

418. (S)-Hydroxyhexanoyl-CoA:NAD+ oxidoreductase
   (S)-Hydroxyhexanoyl-CoA [cytoplasm] + NAD [cytoplasm] + 0.000194335 prot-A0A8B4BW45 [unknownCompartment3] → 3-Oxohexanoyl-CoA [cytoplasm] + H+ [cytoplasm] + NADH [cytoplasm]
   Genes: SAMN02745208_02428

419. (S)-Hydroxyhexanoyl-CoA:NAD+ oxidoreductase (reversible)
   3-Oxohexanoyl-CoA [cytoplasm] + H+ [cytoplasm] + NADH [cytoplasm] + 0.0475272 prot-A0A8B4BV79 [unknownCompartment3] → (S)-Hydroxyhexanoyl-CoA [cytoplasm] + NAD [cytoplasm]
   Genes: SAMN02745208_01977

420. (S)-Hydroxyhexanoyl-CoA:NAD+ oxidoreductase
   (S)-Hydroxyhexanoyl-CoA [cytoplasm] + NAD [cytoplasm] + 0.000532723 prot-A0A8B4BV79 [unknownCompartment3] → 3-Oxohexanoyl-CoA [cytoplasm] + H+ [cytoplasm] + NADH [cytoplasm]
   Genes: SAMN02745208_01977

421. butanoyl-CoA:acetyl-CoA C-butanoyltransferase (reversible)
   3-Oxohexanoyl-CoA [cytoplasm] + CoA [cytoplasm] + 0.387392 prot-A0A8B4BUV8 [unknownCompartment3] → Acetyl-CoA [cytoplasm] + Butanoyl-CoA [cytoplasm]
   Genes: SAMN02745208_01843

422. butanoyl-CoA:acetyl-CoA C-butanoyltransferase
   Acetyl-CoA [cytoplasm] + Butanoyl-CoA [cytoplasm] + 5.47593 prot-A0A8B4BSG3 [unknownCompartment3] → 3-Oxohexanoyl-CoA [cytoplasm] + CoA [cytoplasm]
   Genes: SAMN02745208_00991

423. butanoyl-CoA:acetyl-CoA C-butanoyltransferase (reversible)
   3-Oxohexanoyl-CoA [cytoplasm] + CoA [cytoplasm] + 0.389812 prot-A0A8B4BSG3 [unknownCompartment3] → Acetyl-CoA [cytoplasm] + Butanoyl-CoA [cytoplasm]
   Genes: SAMN02745208_00991

424. butanoyl-CoA:acetyl-CoA C-butanoyltransferase
   Acetyl-CoA [cytoplasm] + Butanoyl-CoA [cytoplasm] + 5.45079 prot-A0A8B4BYB3 [unknownCompartment3] → 3-Oxohexanoyl-CoA [cytoplasm] + CoA [cytoplasm]
   Genes: SAMN02745208_01978

425. butanoyl-CoA:acetyl-CoA C-butanoyltransferase (reversible)
   3-Oxohexanoyl-CoA [cytoplasm] + CoA [cytoplasm] + 0.388023 prot-A0A8B4BYB3 [unknownCompartment3] → Acetyl-CoA [cytoplasm] + Butanoyl-CoA [cytoplasm]
   Genes: SAMN02745208_01978

426. butanoyl-CoA:acetyl-CoA C-butanoyltransferase
   Acetyl-CoA [cytoplasm] + Butanoyl-CoA [cytoplasm] + 5.39815 prot-A0A8B4BX50 [unknownCompartment3] → 3-Oxohexanoyl-CoA [cytoplasm] + CoA [cytoplasm]
   Genes: SAMN02745208_01581

427. butanoyl-CoA:acetyl-CoA C-butanoyltransferase (reversible)
   3-Oxohexanoyl-CoA [cytoplasm] + CoA [cytoplasm] + 0.384275 prot-A0A8B4BX50 [unknownCompartment3] → Acetyl-CoA [cytoplasm] + Butanoyl-CoA [cytoplasm]
   Genes: SAMN02745208_01581

428. myristoyl-CoA:acetylCoA C-myristoyltransferase
   Acetyl-CoA [cytoplasm] + Tetradecanoyl-CoA [cytoplasm] + 8.17619 prot-A0A8B4BYB3 [unknownCompartment3] → 3-Oxopalmitoyl-CoA [cytoplasm] + CoA [cytoplasm]
   Genes: SAMN02745208_01978

429. (S)-3-Hydroxyhexadecanoyl-CoA:NAD+ oxidoreductase (reversible)
   3-Oxopalmitoyl-CoA [cytoplasm] + H+ [cytoplasm] + NADH [cytoplasm] + 0.0173377 prot-A0A8B4BW45 [unknownCompartment3] → (S)-3-Hydroxyhexadecanoyl-CoA [cytoplasm] + NAD [cytoplasm]
   Genes: SAMN02745208_02428

430. (S)-3-Hydroxyhexadecanoyl-CoA:NAD+ oxidoreductase
   (S)-3-Hydroxyhexadecanoyl-CoA [cytoplasm] + NAD [cytoplasm] + 0.000194335 prot-A0A8B4BW45 [unknownCompartment3] → 3-Oxopalmitoyl-CoA [cytoplasm] + H+ [cytoplasm] + NADH [cytoplasm]
   Genes: SAMN02745208_02428

431. (S)-3-Hydroxyhexadecanoyl-CoA:NAD+ oxidoreductase (reversible)
   3-Oxopalmitoyl-CoA [cytoplasm] + H+ [cytoplasm] + NADH [cytoplasm] + 0.0475272 prot-A0A8B4BV79 [unknownCompartment3] → (S)-3-Hydroxyhexadecanoyl-CoA [cytoplasm] + NAD [cytoplasm]
   Genes: SAMN02745208_01977

432. (S)-3-Hydroxyhexadecanoyl-CoA:NAD+ oxidoreductase
   (S)-3-Hydroxyhexadecanoyl-CoA [cytoplasm] + NAD [cytoplasm] + 0.000532723 prot-A0A8B4BV79 [unknownCompartment3] → 3-Oxopalmitoyl-CoA [cytoplasm] + H+ [cytoplasm] + NADH [cytoplasm]
   Genes: SAMN02745208_01977

433. myristoyl-CoA:acetylCoA C-myristoyltransferase (reversible)
   3-Oxopalmitoyl-CoA [cytoplasm] + CoA [cytoplasm] + 0.773423 prot-A0A8B4BYB3 [unknownCompartment3] → Acetyl-CoA [cytoplasm] + Tetradecanoyl-CoA [cytoplasm]
   Genes: SAMN02745208_01978

434. myristoyl-CoA:acetylCoA C-myristoyltransferase
   Acetyl-CoA [cytoplasm] + Tetradecanoyl-CoA [cytoplasm] + 8.09722 prot-A0A8B4BX50 [unknownCompartment3] → 3-Oxopalmitoyl-CoA [cytoplasm] + CoA [cytoplasm]
   Genes: SAMN02745208_01581

435. myristoyl-CoA:acetylCoA C-myristoyltransferase (reversible)
   3-Oxopalmitoyl-CoA [cytoplasm] + CoA [cytoplasm] + 0.765953 prot-A0A8B4BX50 [unknownCompartment3] → Acetyl-CoA [cytoplasm] + Tetradecanoyl-CoA [cytoplasm]
   Genes: SAMN02745208_01581

436. Succinyl-CoA:glycine C-succinyl-transferase(decarboxylating)
   Acetyl-CoA [cytoplasm] + Glycine [cytoplasm] + 0.155287 prot_standard [unknownCompartment3] → CoA [cytoplasm] + L-2-Amino-acetoacetate [cytoplasm]

437. Succinyl-CoA:glycine C-succinyl-transferase(decarboxylating) (reversible)
   CoA [cytoplasm] + L-2-Amino-acetoacetate [cytoplasm] + 0.155287 prot_standard [unknownCompartment3] → Acetyl-CoA [cytoplasm] + Glycine [cytoplasm]

438. serine O-acetyltransferase
   Acetyl-CoA [cytoplasm] + L-Serine [cytoplasm] + 0.0341403 prot-A0A8B4BWF0 [unknownCompartment3] → CoA [cytoplasm] + O-Acetyl-L-serine [cytoplasm]
   Genes: SAMN02745208_02550

439. O3-Acetyl-L-serine acetate-lyase (adding hydrogen sulfide)
   H2S [cytoplasm] + O-Acetyl-L-serine [cytoplasm] + 0.0394636 prot-A0A8B4BVF2 [unknownCompartment3] → Acetate [cytoplasm] + L-Cysteine [cytoplasm]
   Genes: SAMN02745208_01003

440. ATP:acetate phosphotransferase
   ATP [cytoplasm] + Acetate [cytoplasm] + 0.00802889 prot-A0A8B4BSN4 [unknownCompartment3] → ADP [cytoplasm] + Acetylphosphate [cytoplasm]
   Genes: SAMN02745208_00163

441. ATP:acetate phosphotransferase (reversible)
   ADP [cytoplasm] + Acetylphosphate [cytoplasm] + 0.00353904 prot-A0A8B4BUC1 [unknownCompartment3] → ATP [cytoplasm] + Acetate [cytoplasm]
   Genes: SAMN02745208_00881

442. ATP:acetate phosphotransferase
   ATP [cytoplasm] + Acetate [cytoplasm] + 0.00829315 prot-A0A8B4BUC1 [unknownCompartment3] → ADP [cytoplasm] + Acetylphosphate [cytoplasm]
   Genes: SAMN02745208_00881

443. Acetyl phosphate phosphohydrolase
   Acetylphosphate [cytoplasm] + H2O [cytoplasm] + 0.000307722 prot-A0A8B4BU16 [unknownCompartment3] → Acetate [cytoplasm] + Phosphate [cytoplasm]
   Genes: SAMN02745208_00758

444. Acetaldehyde:NAD+ oxidoreductase
   Acetate [cytoplasm] + H+ [cytoplasm] + NADH [cytoplasm] + 0.0608854 prot-A0A8B4BWS1 [unknownCompartment3] → Acetaldehyde [cytoplasm] + H2O [cytoplasm] + NAD [cytoplasm]
   Genes: SAMN02745208_02379

445. ethanol:NAD+ oxidoreductase
   Acetaldehyde [cytoplasm] + H+ [cytoplasm] + NADH [cytoplasm] + 0.00332421 prot-A0A8B4BWX8 [unknownCompartment3] → Ethanol [cytoplasm] + NAD [cytoplasm]
   Genes: SAMN02745208_02746

446. ethanol:NAD+ oxidoreductase (reversible)
   Ethanol [cytoplasm] + NAD [cytoplasm] + 0.00387824 prot-A0A8B4BWX8 [unknownCompartment3] → Acetaldehyde [cytoplasm] + H+ [cytoplasm] + NADH [cytoplasm]
   Genes: SAMN02745208_02746

447. ethanol:NAD+ oxidoreductase
   Acetaldehyde [cytoplasm] + H+ [cytoplasm] + NADH [cytoplasm] + 0.00758333 prot-A0A8B4BUT8 [unknownCompartment3] → Ethanol [cytoplasm] + NAD [cytoplasm]
   Genes: SAMN02745208_01345

448. ethanol:NAD+ oxidoreductase (reversible)
   Ethanol [cytoplasm] + NAD [cytoplasm] + 0.00884722 prot-A0A8B4BUT8 [unknownCompartment3] → Acetaldehyde [cytoplasm] + H+ [cytoplasm] + NADH [cytoplasm]
   Genes: SAMN02745208_01345

449. ethanol:NAD+ oxidoreductase
   Acetaldehyde [cytoplasm] + H+ [cytoplasm] + NADH [cytoplasm] + 0.0028977 prot-A0A8B4BVZ3 [unknownCompartment3] → Ethanol [cytoplasm] + NAD [cytoplasm]
   Genes: SAMN02745208_01201

450. ethanol:NAD+ oxidoreductase (reversible)
   Ethanol [cytoplasm] + NAD [cytoplasm] + 0.00338065 prot-A0A8B4BVZ3 [unknownCompartment3] → Acetaldehyde [cytoplasm] + H+ [cytoplasm] + NADH [cytoplasm]
   Genes: SAMN02745208_01201

451. N6-Acetyl-LL-2,6-diaminoheptanedioate amidohydrolase (reversible)
   Acetate [cytoplasm] + LL-2-6-Diaminopimelate [cytoplasm] + 1.82759 prot-A0A8B4BSM8 [unknownCompartment3] → H2O [cytoplasm] + N-acetyl-LL-2-6-diaminopimelate [cytoplasm]
   Genes: SAMN02745208_00433

452. N6-Acetyl-LL-2,6-diaminoheptanedioate amidohydrolase
   H2O [cytoplasm] + N-acetyl-LL-2-6-diaminopimelate [cytoplasm] + 0.238989 prot-A0A8B4BSM8 [unknownCompartment3] → Acetate [cytoplasm] + LL-2-6-Diaminopimelate [cytoplasm]
   Genes: SAMN02745208_00433

453. O-acetyl-L-homoserine acetate-lyase (L-homocysteine forming) (reversible)
   Acetate [cytoplasm] + L-Homocysteine [cytoplasm] + Sulfite [cytoplasm] + Thioredoxin-disulfide [cytoplasm] + 0.108629 prot-A0A8B4BT62 [unknownCompartment3] → O-Acetyl-L-homoserine [cytoplasm] + Thioredoxin [cytoplasm] + Thiosulfate [cytoplasm]
   Genes: SAMN02745208_01240

454. O-Acetyl-L-homoserine acetate-lyase (adding methanethiol)
   H2S [cytoplasm] + O-Acetyl-L-homoserine [cytoplasm] + 1.85579 prot-A0A8B4BVG9 [unknownCompartment3] → Acetate [cytoplasm] + L-Homocysteine [cytoplasm]
   Genes: SAMN02745208_02202

455. O-acetyl-L-homoserine acetate-lyase (L-homocysteine forming) (reversible)
   Acetate [cytoplasm] + L-Homocysteine [cytoplasm] + Sulfite [cytoplasm] + Thioredoxin-disulfide [cytoplasm] + 0.106508 prot-A0A8B4BVG9 [unknownCompartment3] → O-Acetyl-L-homoserine [cytoplasm] + Thioredoxin [cytoplasm] + Thiosulfate [cytoplasm]
   Genes: SAMN02745208_02202

456. O-Acetyl-L-homoserine succinate-lyase (adding cysteine)
   L-Cysteine [cytoplasm] + O-Acetyl-L-homoserine [cytoplasm] + 1.11233 prot-A0A8B4BT62 [unknownCompartment3] → Acetate [cytoplasm] + Cystathionine [cytoplasm]
   Genes: SAMN02745208_01240

457. O3-acetyl-L-serine:thiosulfate 2-amino-2-carboxyethyltransferase (reducing, L-cysteine-forming); (reversible)
   Acetate [cytoplasm] + L-Cysteine [cytoplasm] + Sulfite [cytoplasm] + Thioredoxin-disulfide [cytoplasm] + 0.00421915 prot-A0A8B4BVF2 [unknownCompartment3] → O-Acetyl-L-serine [cytoplasm] + Thioredoxin [cytoplasm] + Thiosulfate [cytoplasm]
   Genes: SAMN02745208_01003

458. O3-acetyl-L-serine:thiosulfate 2-amino-2-carboxyethyltransferase (reducing, L-cysteine-forming);
   O-Acetyl-L-serine [cytoplasm] + Thioredoxin [cytoplasm] + Thiosulfate [cytoplasm] + 0.0394636 prot-A0A8B4BVF2 [unknownCompartment3] → Acetate [cytoplasm] + L-Cysteine [cytoplasm] + Sulfite [cytoplasm] + Thioredoxin-disulfide [cytoplasm]
   Genes: SAMN02745208_01003

459. O3-acetyl-L-serine:thiosulfate 2-amino-2-carboxyethyltransferase (reducing, L-cysteine-forming); (reversible)
   Acetate [cytoplasm] + L-Cysteine [cytoplasm] + Sulfite [cytoplasm] + Thioredoxin-disulfide [cytoplasm] + 0.00593894 prot-A0A8B4BVG9 [unknownCompartment3] → O-Acetyl-L-serine [cytoplasm] + Thioredoxin [cytoplasm] + Thiosulfate [cytoplasm]
   Genes: SAMN02745208_02202

460. O3-acetyl-L-serine:thiosulfate 2-amino-2-carboxyethyltransferase (reducing, L-cysteine-forming);
   O-Acetyl-L-serine [cytoplasm] + Thioredoxin [cytoplasm] + Thiosulfate [cytoplasm] + 0.0555496 prot-A0A8B4BVG9 [unknownCompartment3] → Acetate [cytoplasm] + L-Cysteine [cytoplasm] + Sulfite [cytoplasm] + Thioredoxin-disulfide [cytoplasm]
   Genes: SAMN02745208_02202

461. L-Cysteine L-homocysteine-lyase (deaminating)
   H2O [cytoplasm] + L-Cysteine [cytoplasm] + 17.6841 prot-A0A8B4BTN1 [unknownCompartment3] → H2S [cytoplasm] + NH3 [cytoplasm] + Pyruvate [cytoplasm]
   Genes: SAMN02745208_01239

462. hydrogen-sulfide:NADP+ oxidoreductase
   3 H2O [cytoplasm] + H2S [cytoplasm] + 3 NADP [cytoplasm] + 0.0296276 prot-A0A8B4BTP6 [unknownCompartment3] + 0.0309178 prot-A0A8B4BW33 [unknownCompartment3] → 4 H+ [cytoplasm] + 3 NADPH [cytoplasm] + Sulfite [cytoplasm]
   Genes: SAMN02745208_01562 and SAMN02745208_01563

463. hydrogen-sulfide:NADP+ oxidoreductase (reversible)
   4 H+ [cytoplasm] + 3 NADPH [cytoplasm] + Sulfite [cytoplasm] + 0.0383007 prot-A0A8B4BTP6 [unknownCompartment3] + 0.0399685 prot-A0A8B4BW33 [unknownCompartment3] → 3 H2O [cytoplasm] + H2S [cytoplasm] + 3 NADP [cytoplasm]
   Genes: SAMN02745208_01562 and SAMN02745208_01563

464. L-homocysteine hydrogen-sulfide-lyase (deaminating; 2-oxobutanoate-forming) (reversible)
   2-Oxobutyrate [cytoplasm] + H2S [cytoplasm] + NH3 [cytoplasm] + 8191.85 prot-A0A8B4BX28 [unknownCompartment3] → H2O [cytoplasm] + L-Homocysteine [cytoplasm]
   Genes: SAMN02745208_01929

465. S-Adenosyl-L-methionine:L-homocysteine S-methyltransferase
   L-Homocysteine [cytoplasm] + S-Adenosyl-L-methionine [cytoplasm] + 50.7515 prot-A0A8B4BV19 [unknownCompartment3] → L-Methionine [cytoplasm] + S-Adenosyl-homocysteine [cytoplasm]
   Genes: SAMN02745208_01440

466. ATP:L-methione S-adenosyltransferase
   ATP [cytoplasm] + H2O [cytoplasm] + L-Methionine [cytoplasm] + 1.6227 prot-A0A8B4BSL0 [unknownCompartment3] → PPi [cytoplasm] + Phosphate [cytoplasm] + S-Adenosyl-L-methionine [cytoplasm]
   Genes: SAMN02745208_00243

467. R0499
   2-Octaprenyl-6-methoxy-1-4-benzoquinone [cytoplasm] + S-Adenosyl-L-methionine [cytoplasm] + 17.9852 prot-A0A8B4BSV7 [unknownCompartment3] → 2-Octaprenyl-3-methyl-6-methoxy-1-4-benzoquinone [cytoplasm] + S-Adenosyl-homocysteine [cytoplasm]
   Genes: SAMN02745208_00338

468. S-Adenosyl-L-homocysteine homocysteinylribohydrolase
   H2O [cytoplasm] + S-Adenosyl-homocysteine [cytoplasm] + 0.953873 prot-A0A8B4BRX7 [unknownCompartment3] → Adenine [cytoplasm] + S-Ribosyl-homocysteine [cytoplasm]
   Genes: SAMN02745208_00806

469. Adenine aminohydrolase
   Adenine [cytoplasm] + H2O [cytoplasm] + 0.0916125 prot-A0A8B4BTC5 [unknownCompartment3] → Hypoxanthine [cytoplasm] + NH3 [cytoplasm]
   Genes: SAMN02745208_01316

470. inosine:orthophosphate ribosyltransferase (reversible)
   Hypoxanthine [cytoplasm] + Ribose-1-phosphate [cytoplasm] + 0.0556255 prot-A0A8B4BTH8 [unknownCompartment3] → Inosine [cytoplasm] + Phosphate [cytoplasm]
   Genes: SAMN02745208_01178

471. inosine:orthophosphate ribosyltransferase
   Inosine [cytoplasm] + Phosphate [cytoplasm] + 0.000252302 prot-A0A8B4BTH8 [unknownCompartment3] → Hypoxanthine [cytoplasm] + Ribose-1-phosphate [cytoplasm]
   Genes: SAMN02745208_01178

472. Deoxyinosine:orthophosphate ribosyltransferase (reversible)
   Hypoxanthine [cytoplasm] + deoxyribose-1-phosphate [cytoplasm] + 0.0556255 prot-A0A8B4BTH8 [unknownCompartment3] → Deoxyinosine [cytoplasm] + Phosphate [cytoplasm]
   Genes: SAMN02745208_01178

473. Deoxyinosine:orthophosphate ribosyltransferase
   Deoxyinosine [cytoplasm] + Phosphate [cytoplasm] + 0.062187 prot-A0A8B4BTH8 [unknownCompartment3] → Hypoxanthine [cytoplasm] + deoxyribose-1-phosphate [cytoplasm]
   Genes: SAMN02745208_01178

474. 2-deoxy-D-ribose 1-phosphate 1,5-phosphomutase
   deoxyribose-1-phosphate [cytoplasm] + 0.0712219 prot-A0A8B4BT22 [unknownCompartment3] → deoxyribose-5-phosphate [cytoplasm]
   Genes: SAMN02745208_01176

475. 2-deoxy-D-ribose-5-phosphate acetaldehyde-lyase (D-glyceraldehyde-3-phosphate-forming)
   deoxyribose-5-phosphate [cytoplasm] + 0.0119604 prot-A0A8B4BSD6 [unknownCompartment3] → Acetaldehyde [cytoplasm] + Glyceraldehyde3-phosphate [cytoplasm]
   Genes: SAMN02745208_01174

476. rxn05144
   D-Ribulose5-phosphate [cytoplasm] + Glyceraldehyde3-phosphate [cytoplasm] + L-Glutamine [cytoplasm] + 45.6037 prot-A0A8B4BWC1 [unknownCompartment3] + 68.9217 prot-A0A8B4BXI0 [unknownCompartment3] → 3 H2O [cytoplasm] + L-Glutamate [cytoplasm] + Phosphate [cytoplasm] + Pyridoxal-phosphate [cytoplasm]
   Genes: SAMN02745208_02515 and SAMN02745208_02516

477. L-Glutamate racemase
   L-Glutamate [cytoplasm] + 7.07261e-05 prot-A0A8B4BUL2 [unknownCompartment3] → D-Glutamate [cytoplasm]
   Genes: SAMN02745208_01589

478. L-Glutamate racemase (reversible)
   D-Glutamate [cytoplasm] + 0.00137904 prot-A0A8B4BUL2 [unknownCompartment3] → L-Glutamate [cytoplasm]
   Genes: SAMN02745208_01589

479. L-Aspartate:2-oxoglutarate aminotransferase (reversible)
   L-Glutamate [cytoplasm] + Oxaloacetate [cytoplasm] + 0.0179979 prot-A0A8B4BZL2 [unknownCompartment3] → 2-Oxoglutarate [cytoplasm] + L-Aspartate [cytoplasm]
   Genes: SAMN02745208_02424

480. L-Aspartate:2-oxoglutarate aminotransferase
   2-Oxoglutarate [cytoplasm] + L-Aspartate [cytoplasm] + 0.0227521 prot-A0A8B4BZL2 [unknownCompartment3] → L-Glutamate [cytoplasm] + Oxaloacetate [cytoplasm]
   Genes: SAMN02745208_02424

481. L-Aspartate:2-oxoglutarate aminotransferase (reversible)
   L-Glutamate [cytoplasm] + Oxaloacetate [cytoplasm] + 0.0178147 prot-A0A8B4BQM8 [unknownCompartment3] → 2-Oxoglutarate [cytoplasm] + L-Aspartate [cytoplasm]
   Genes: SAMN02745208_00304

482. L-Aspartate:2-oxoglutarate aminotransferase
   2-Oxoglutarate [cytoplasm] + L-Aspartate [cytoplasm] + 0.0225204 prot-A0A8B4BQM8 [unknownCompartment3] → L-Glutamate [cytoplasm] + Oxaloacetate [cytoplasm]
   Genes: SAMN02745208_00304

483. 4-Aminobutanoate:2-oxoglutarate aminotransferase (reversible)
   4-Oxobutanoate [cytoplasm] + L-Glutamate [cytoplasm] + 1.27287 prot-A0A8B4BRD9 [unknownCompartment3] → 2-Oxoglutarate [cytoplasm] + GABA [cytoplasm]
   Genes: SAMN02745208_00913

484. 4-Aminobutanoate:2-oxoglutarate aminotransferase
   2-Oxoglutarate [cytoplasm] + GABA [cytoplasm] + 0.29002 prot-A0A8B4BRD9 [unknownCompartment3] → 4-Oxobutanoate [cytoplasm] + L-Glutamate [cytoplasm]
   Genes: SAMN02745208_00913

485. succinate-semialdehyde:NAD+ oxidoreductase
   4-Oxobutanoate [cytoplasm] + H2O [cytoplasm] + NAD [cytoplasm] + 0.0805871 prot-A0A8B4BXY7 [unknownCompartment3] → H+ [cytoplasm] + NADH [cytoplasm] + Succinate [cytoplasm]
   Genes: SAMN02745208_01854

486. Succinate:CoA ligase (ADP-forming)
   ATP [cytoplasm] + CoA [cytoplasm] + Succinate [cytoplasm] + 0.162721 prot-A0A8B4BUW0 [unknownCompartment3] + 0.123688 prot-A0A8B4BWX4 [unknownCompartment3] → ADP [cytoplasm] + Phosphate [cytoplasm] + Succinyl-CoA [cytoplasm]
   Genes: SAMN02745208_01908 and SAMN02745208_01909

487. Succinate:CoA ligase (ADP-forming) (reversible)
   ADP [cytoplasm] + Phosphate [cytoplasm] + Succinyl-CoA [cytoplasm] + 0.0573977 prot-A0A8B4BUW0 [unknownCompartment3] + 0.0436291 prot-A0A8B4BWX4 [unknownCompartment3] → ATP [cytoplasm] + CoA [cytoplasm] + Succinate [cytoplasm]
   Genes: SAMN02745208_01908 and SAMN02745208_01909

488. Methylisocitrate pyruvate-lyase (succinate-forming) (reversible)
   Pyruvate [cytoplasm] + Succinate [cytoplasm] + 0.0886878 prot-A0A8B4BT10 [unknownCompartment3] → Methylisocitrate [cytoplasm]
   Genes: SAMN02745208_01364

489. Methylisocitrate pyruvate-lyase (succinate-forming)
   Methylisocitrate [cytoplasm] + 0.0886878 prot-A0A8B4BT10 [unknownCompartment3] → Pyruvate [cytoplasm] + Succinate [cytoplasm]
   Genes: SAMN02745208_01364

490. pyruvate:thiamin diphosphate acetaldehydetransferase
   Pyruvate [cytoplasm] + TPP [cytoplasm] + 0.0235848 prot-A0A8B4BT43 [unknownCompartment3] + 0.0203561 prot-A0A8B4BTQ4 [unknownCompartment3] → 2-Hydroxyethyl-ThPP [cytoplasm] + CO2 [cytoplasm]
   Genes: SAMN02745208_00428 and SAMN02745208_00429

491. 2-Acetolactate pyruvate-lyase (carboxylating)
   2-Hydroxyethyl-ThPP [cytoplasm] + Pyruvate [cytoplasm] + 0.0436823 prot-A0A8B4BRA2 [unknownCompartment3] + 0.142241 prot-A0A8B4BTC7 [unknownCompartment3] + 0.141086 prot-A0A8B4BY59 [unknownCompartment3] → (S)-2-Acetolactate [cytoplasm] + TPP [cytoplasm]
   Genes: SAMN02745208_00708 and SAMN02745208_02796 and SAMN02745208_00709

492. 2-(alpha-Hydroxyethyl)thiamine diphosphate:lipoamide (reversible)
   S-Acetyldihydrolipoamide [cytoplasm] + TPP [cytoplasm] + 0.0205498 prot-A0A8B4BU27 [unknownCompartment3] + 0.0208768 prot-A0A8B4BX40 [unknownCompartment3] → 2-Hydroxyethyl-ThPP [cytoplasm] + Lipoamide [cytoplasm]
   Genes: SAMN02745208_01570 and SAMN02745208_01571

493. 2-Acetolactate pyruvate-lyase (carboxylating) (reversible)
   2-Hydroxyethyl-ThPP [cytoplasm] + Pyruvate [cytoplasm] + 0.0436823 prot-A0A8B4BRA2 [unknownCompartment3] + 0.142241 prot-A0A8B4BTC7 [unknownCompartment3] + 0.141086 prot-A0A8B4BY59 [unknownCompartment3] → (S)-2-Acetolactate [cytoplasm] + TPP [cytoplasm]
   Genes: SAMN02745208_02796 and SAMN02745208_00708 and SAMN02745208_00709

494. 2-(alpha-Hydroxyethyl)thiamine diphosphate:lipoamide (reversible)
   S-Acetyldihydrolipoamide [cytoplasm] + TPP [cytoplasm] + 0.0235848 prot-A0A8B4BT43 [unknownCompartment3] + 0.0203561 prot-A0A8B4BTQ4 [unknownCompartment3] → 2-Hydroxyethyl-ThPP [cytoplasm] + Lipoamide [cytoplasm]
   Genes: SAMN02745208_00428 and SAMN02745208_00429

495. rxn07431
   2-Methyl-1-hydroxypropyl-TPP [cytoplasm] + Lipoamide [cytoplasm] + 1.08242 prot-A0A8B4BVY0 [unknownCompartment3] + 1.05937 prot-A0A8B4BWX5 [unknownCompartment3] → S-(2-Methylpropanoyl)-dihydrolipoamide [cytoplasm] + TPP [cytoplasm]
   Genes: SAMN02745208_01510 and SAMN02745208_01509

496. 2-methylpropanoyl-CoA:enzyme N6-(dihydrolipoyl)lysine (reversible)
   CoA [cytoplasm] + S-(2-Methylpropanoyl)-dihydrolipoamide [cytoplasm] + 2.2191 prot-A0A8B4BTW1 [unknownCompartment3] → Dihydrolipoamide [cytoplasm] + Isobutyryl-CoA [cytoplasm]
   Genes: SAMN02745208_01508

497. 2-methylpropanoyl-CoA:enzyme N6-(dihydrolipoyl)lysine
   Dihydrolipoamide [cytoplasm] + Isobutyryl-CoA [cytoplasm] + 2.60386 prot-A0A8B4BTW1 [unknownCompartment3] → CoA [cytoplasm] + S-(2-Methylpropanoyl)-dihydrolipoamide [cytoplasm]
   Genes: SAMN02745208_01508

498. rxn07431 (reversible)
   S-(2-Methylpropanoyl)-dihydrolipoamide [cytoplasm] + TPP [cytoplasm] + 1.08242 prot-A0A8B4BVY0 [unknownCompartment3] + 1.05937 prot-A0A8B4BWX5 [unknownCompartment3] → 2-Methyl-1-hydroxypropyl-TPP [cytoplasm] + Lipoamide [cytoplasm]
   Genes: SAMN02745208_01510 and SAMN02745208_01509

499. rxn07433
   3-Methyl-1-hydroxybutyl-TPP [cytoplasm] + Lipoamide [cytoplasm] + 1.08242 prot-A0A8B4BVY0 [unknownCompartment3] + 1.05937 prot-A0A8B4BWX5 [unknownCompartment3] → S-(3-Methylbutanoyl)-dihydrolipoamide-E [cytoplasm] + TPP [cytoplasm]
   Genes: SAMN02745208_01510 and SAMN02745208_01509

500. 3-methylbutanoyl-CoA:enzyme N6-(dihydrolipoyl)lysine (reversible)
   CoA [cytoplasm] + S-(3-Methylbutanoyl)-dihydrolipoamide-E [cytoplasm] + 2.2191 prot-A0A8B4BTW1 [unknownCompartment3] → Dihydrolipoamide [cytoplasm] + Isovaleryl-CoA [cytoplasm]
   Genes: SAMN02745208_01508

501. (S)-2-methylbutanoyl-CoA:enzyme N6-(dihydrolipoyl)lysine
   2-Methylbutyryl-CoA [cytoplasm] + Dihydrolipoamide [cytoplasm] + 2.60386 prot-A0A8B4BTW1 [unknownCompartment3] → CoA [cytoplasm] + S-(2-Methylbutanoyl)-dihydrolipoamide-E [cytoplasm]
   Genes: SAMN02745208_01508

502. (S)-2-methylbutanoyl-CoA:enzyme N6-(dihydrolipoyl)lysine (reversible)
   CoA [cytoplasm] + S-(2-Methylbutanoyl)-dihydrolipoamide-E [cytoplasm] + 2.2191 prot-A0A8B4BTW1 [unknownCompartment3] → 2-Methylbutyryl-CoA [cytoplasm] + Dihydrolipoamide [cytoplasm]
   Genes: SAMN02745208_01508

503. 3-methylbutanoyl-CoA:enzyme N6-(dihydrolipoyl)lysine
   Dihydrolipoamide [cytoplasm] + Isovaleryl-CoA [cytoplasm] + 2.60386 prot-A0A8B4BTW1 [unknownCompartment3] → CoA [cytoplasm] + S-(3-Methylbutanoyl)-dihydrolipoamide-E [cytoplasm]
   Genes: SAMN02745208_01508

504. rxn07433 (reversible)
   S-(3-Methylbutanoyl)-dihydrolipoamide-E [cytoplasm] + TPP [cytoplasm] + 1.08242 prot-A0A8B4BVY0 [unknownCompartment3] + 1.05937 prot-A0A8B4BWX5 [unknownCompartment3] → 3-Methyl-1-hydroxybutyl-TPP [cytoplasm] + Lipoamide [cytoplasm]
   Genes: SAMN02745208_01510 and SAMN02745208_01509

505. rxn07435
   2-Methyl-1-hydroxybutyl-TPP [cytoplasm] + Lipoamide [cytoplasm] + 1.08242 prot-A0A8B4BVY0 [unknownCompartment3] + 1.05937 prot-A0A8B4BWX5 [unknownCompartment3] → S-(2-Methylbutanoyl)-dihydrolipoamide-E [cytoplasm] + TPP [cytoplasm]
   Genes: SAMN02745208_01510 and SAMN02745208_01509

506. rxn07435 (reversible)
   S-(2-Methylbutanoyl)-dihydrolipoamide-E [cytoplasm] + TPP [cytoplasm] + 1.08242 prot-A0A8B4BVY0 [unknownCompartment3] + 1.05937 prot-A0A8B4BWX5 [unknownCompartment3] → 2-Methyl-1-hydroxybutyl-TPP [cytoplasm] + Lipoamide [cytoplasm]
   Genes: SAMN02745208_01510 and SAMN02745208_01509

507. rxn07430
   3-Methyl-2-oxobutanoate [cytoplasm] + TPP [cytoplasm] + 1.08242 prot-A0A8B4BVY0 [unknownCompartment3] + 1.05937 prot-A0A8B4BWX5 [unknownCompartment3] → 2-Methyl-1-hydroxypropyl-TPP [cytoplasm] + CO2 [cytoplasm]
   Genes: SAMN02745208_01510 and SAMN02745208_01509

508. rxn07432
   4MOP [cytoplasm] + TPP [cytoplasm] + 1.08242 prot-A0A8B4BVY0 [unknownCompartment3] + 1.05937 prot-A0A8B4BWX5 [unknownCompartment3] → 3-Methyl-1-hydroxybutyl-TPP [cytoplasm] + CO2 [cytoplasm]
   Genes: SAMN02745208_01510 and SAMN02745208_01509

509. rxn07434
   3MOP [cytoplasm] + TPP [cytoplasm] + 1.08242 prot-A0A8B4BVY0 [unknownCompartment3] + 1.05937 prot-A0A8B4BWX5 [unknownCompartment3] → 2-Methyl-1-hydroxybutyl-TPP [cytoplasm] + CO2 [cytoplasm]
   Genes: SAMN02745208_01510 and SAMN02745208_01509

510. 2-Acetolactate pyruvate-lyase (carboxylating)
   (S)-2-Acetolactate [cytoplasm] + TPP [cytoplasm] + 0.0436823 prot-A0A8B4BRA2 [unknownCompartment3] + 0.142241 prot-A0A8B4BTC7 [unknownCompartment3] + 0.141086 prot-A0A8B4BY59 [unknownCompartment3] → 2-Hydroxyethyl-ThPP [cytoplasm] + Pyruvate [cytoplasm]
   Genes: SAMN02745208_02796 and SAMN02745208_00708 and SAMN02745208_00709

511. Acetyl-CoA:formate C-acetyltransferase
   CoA [cytoplasm] + Pyruvate [cytoplasm] + 1.85434 prot-A0A8B4BS37 [unknownCompartment3] → Acetyl-CoA [cytoplasm] + Formate [cytoplasm]
   Genes: SAMN02745208_01061

512. Propanoyl-CoA:acetyl-CoA C-acyltransferase
   Acetyl-CoA [cytoplasm] + Propanoyl-CoA [cytoplasm] + 8.17619 prot-A0A8B4BYB3 [unknownCompartment3] → 2-Methylacetoacetyl-CoA [cytoplasm] + CoA [cytoplasm]
   Genes: SAMN02745208_01978

513. Propanoyl-CoA:acetyl-CoA C-acyltransferase (reversible)
   2-Methylacetoacetyl-CoA [cytoplasm] + CoA [cytoplasm] + 0.773423 prot-A0A8B4BYB3 [unknownCompartment3] → Acetyl-CoA [cytoplasm] + Propanoyl-CoA [cytoplasm]
   Genes: SAMN02745208_01978

514. Propanoyl-CoA:acetyl-CoA C-acyltransferase
   Acetyl-CoA [cytoplasm] + Propanoyl-CoA [cytoplasm] + 8.09722 prot-A0A8B4BX50 [unknownCompartment3] → 2-Methylacetoacetyl-CoA [cytoplasm] + CoA [cytoplasm]
   Genes: SAMN02745208_01581

515. Propanoyl-CoA:acetyl-CoA C-acyltransferase (reversible)
   2-Methylacetoacetyl-CoA [cytoplasm] + CoA [cytoplasm] + 0.765953 prot-A0A8B4BX50 [unknownCompartment3] → Acetyl-CoA [cytoplasm] + Propanoyl-CoA [cytoplasm]
   Genes: SAMN02745208_01581

516. (S)-3-Hydroxy-3-methylglutaryl-CoA acetoacetyl-CoA-lyase
   Acetoacetyl-CoA [cytoplasm] + Acetyl-CoA [cytoplasm] + H2O [cytoplasm] + 2.59354 prot-A0A8B4BVE1 [unknownCompartment3] → CoA [cytoplasm] + HMG-CoA [cytoplasm]
   Genes: SAMN02745208_00992

517. (S)-3-Hydroxy-3-methylglutaryl-CoA acetoacetate-lyase
   HMG-CoA [cytoplasm] + 0.0983773 prot-A0A8B4BQR5 [unknownCompartment3] → Acetoacetate [cytoplasm] + Acetyl-CoA [cytoplasm]
   Genes: SAMN02745208_00706

518. Acetoacetate:CoA ligase (AMP-forming)
   ATP [cytoplasm] + Acetoacetate [cytoplasm] + CoA [cytoplasm] + 1.14603 prot-A0A8B4BTR1 [unknownCompartment3] → AMP [cytoplasm] + Acetoacetyl-CoA [cytoplasm] + PPi [cytoplasm]
   Genes: SAMN02745208_00874

519. Acetoacetate:CoA ligase (AMP-forming) (reversible)
   AMP [cytoplasm] + Acetoacetyl-CoA [cytoplasm] + PPi [cytoplasm] + 1.09513 prot-A0A8B4BTR1 [unknownCompartment3] → ATP [cytoplasm] + Acetoacetate [cytoplasm] + CoA [cytoplasm]
   Genes: SAMN02745208_00874

520. (R)-3-Hydroxybutanoate:NAD+ oxidoreductase (reversible)
   Acetoacetate [cytoplasm] + H+ [cytoplasm] + NADH [cytoplasm] + 0.0109107 prot-A0A8B4BV02 [unknownCompartment3] → (R)-3-Hydroxybutanoate [cytoplasm] + NAD [cytoplasm]
   Genes: SAMN02745208_01418

521. (R)-3-Hydroxybutanoate:NAD+ oxidoreductase
   (R)-3-Hydroxybutanoate [cytoplasm] + NAD [cytoplasm] + 0.00584218 prot-A0A8B4BV02 [unknownCompartment3] → Acetoacetate [cytoplasm] + H+ [cytoplasm] + NADH [cytoplasm]
   Genes: SAMN02745208_01418

522. (S)-3-Hydroxybutanoyl-CoA:NAD+ oxidoreductase (reversible)
   Acetoacetyl-CoA [cytoplasm] + H+ [cytoplasm] + NADH [cytoplasm] + 0.000194335 prot-A0A8B4BW45 [unknownCompartment3] → (S)-3-Hydroxybutanoyl-CoA [cytoplasm] + NAD [cytoplasm]
   Genes: SAMN02745208_02428

523. (S)-3-Hydroxybutanoyl-CoA:NAD+ oxidoreductase
   (S)-3-Hydroxybutanoyl-CoA [cytoplasm] + NAD [cytoplasm] + 0.589481 prot-A0A8B4BW45 [unknownCompartment3] → Acetoacetyl-CoA [cytoplasm] + H+ [cytoplasm] + NADH [cytoplasm]
   Genes: SAMN02745208_02428

524. (S)-3-Hydroxybutanoyl-CoA:NAD+ oxidoreductase (reversible)
   Acetoacetyl-CoA [cytoplasm] + H+ [cytoplasm] + NADH [cytoplasm] + 0.000532723 prot-A0A8B4BV79 [unknownCompartment3] → (S)-3-Hydroxybutanoyl-CoA [cytoplasm] + NAD [cytoplasm]
   Genes: SAMN02745208_01977

525. (S)-3-Hydroxybutanoyl-CoA:NAD+ oxidoreductase
   (S)-3-Hydroxybutanoyl-CoA [cytoplasm] + NAD [cytoplasm] + 1.61593 prot-A0A8B4BV79 [unknownCompartment3] → Acetoacetyl-CoA [cytoplasm] + H+ [cytoplasm] + NADH [cytoplasm]
   Genes: SAMN02745208_01977

526. 3-HYDROXYBUTYRYL-COA-DEHYDROGENASE-RXN
   Acetoacetyl-CoA [cytoplasm] + H+ [cytoplasm] + NADPH [cytoplasm] + 0.142493 prot-A0A8B4BW45 [unknownCompartment3] → (S)-3-Hydroxybutanoyl-CoA [cytoplasm] + NADP [cytoplasm]
   Genes: SAMN02745208_02428

527. (S)-3-hydroxybutanoyl-CoA hydro-lyase (reversible)
   (S)-3-Hydroxybutanoyl-CoA [cytoplasm] + 0.00136693 prot-A0A8B4BUK0 [unknownCompartment3] → Crotonoyl-CoA [cytoplasm] + H2O [cytoplasm]
   Genes: SAMN02745208_01776

528. butanoyl-CoA:electron-transfer flavoprotein 2,3-oxidoreductase (reversible)
   Crotonoyl-CoA [cytoplasm] + FADH2 [cytoplasm] + 0.360839 prot-A0A8B4BSC7 [unknownCompartment3] → Butanoyl-CoA [cytoplasm] + FAD [cytoplasm]
   Genes: SAMN02745208_00950

529. butanoyl-CoA:electron-transfer flavoprotein 2,3-oxidoreductase
   Butanoyl-CoA [cytoplasm] + FAD [cytoplasm] + 1.12017 prot-A0A8B4BSC7 [unknownCompartment3] → Crotonoyl-CoA [cytoplasm] + FADH2 [cytoplasm]
   Genes: SAMN02745208_00950

530. (S)-3-hydroxybutanoyl-CoA hydro-lyase
   Crotonoyl-CoA [cytoplasm] + H2O [cytoplasm] + 0.407705 prot-A0A8B4BUK0 [unknownCompartment3] → (S)-3-Hydroxybutanoyl-CoA [cytoplasm]
   Genes: SAMN02745208_01776